Path2Models BMID000000141998: Reactions with no subsystem (part 7 of 10)
Organism: Drosophila melanogaster
1331 reactions and 1796 genes.

reaction | equation | compartment | EC | gene rule | PMID
RXN-8997 | ditrans,pentacis-Octaprenyl diphosphate + Isopentenyl diphosphate ⇌ ditrans,hexacis-Nonaprenyl diphosphate + diphosphate(3-) | intracellular | - | - | -
MNXR2015_i | diphosphate(3-) + AMP + linoleoyl-CoA(4-) ⇌ CoA + linoleate + ATP | intracellular | 6.2.1.3 | MetaCyc_FBGN0039156_MONOMER or MetaCyc_FBGN0029945_MONOMER or MetaCyc_FBGN0027601_MONOMER or MetaCyc_FBGN0010609_MONOMER or MetaCyc_FBGN0036821_MONOMER or MetaCyc_FBGN0031703_MONOMER or MetaCyc_FBGN0028519_MONOMER or MetaCyc_FBGN0027348_MONOMER | -
MNXR62135_i | selenophosphate + O-phospho-L-seryl-tRNA(Sec) ⇌ diphosphate(3-) + H2O + L-selenocysteinyl-tRNA(Sec) | intracellular | 2.9.1.2 | - | -
RXN-8994 | ditrans,dicis-Pentaprenyl diphosphate + Isopentenyl diphosphate ⇌ ditrans,tricis-Hexaprenyl diphosphate + diphosphate(3-) | intracellular | - | - | -
RXN-8995 | ditrans,tricis-Hexaprenyl diphosphate + Isopentenyl diphosphate ⇌ ditrans,tetracis-Heptaprenyl diphosphate + diphosphate(3-) | intracellular | - | - | -
RXN-8996 | ditrans,tetracis-Heptaprenyl diphosphate + Isopentenyl diphosphate ⇌ ditrans,pentacis-Octaprenyl diphosphate + diphosphate(3-) | intracellular | - | - | -
MNXR63701_i | H(+) + Farnesyl diphosphate + 9 Isopentenyl diphosphate ⇌ 9 diphosphate(3-) + dodecaprenyl diphosphate | intracellular | 2.5.1.- | - | -
MNXR63735_i | H(+) + Farnesyl diphosphate + 10 Isopentenyl diphosphate ⇌ 10 diphosphate(3-) + ditrans,polycis-tridecaprenyl diphosphate | intracellular | 2.5.1.- | - | -
(4,5,5-trimethyl-2-oxocyclopent-3-enyl)acetyl-CoA synthase | diphosphate(3-) + AMP + [(1R)-2,2,3-trimethyl-5-oxocyclopent-3-enyl]acetyl-CoA ⇌ CoA + ATP + [(1R)-2,2,3-trimethyl-2-oxocyclopent-3-en-1-yl]acetate | intracellular | 6.2.1.38 | - | -
R544-RXN.c | H(+) + [(1R)-2,2,3-trimethyl-2-oxocyclopent-3-en-1-yl]acetate ⇌ 5-oxo-1,2-campholide | intracellular | - | - | -
Arachidonate:CoA ligase (AMP-forming) | diphosphate(3-) + AMP + arachidonoyl-CoA(4-) ⇌ CoA + arachidonate + ATP | intracellular | 6.2.1.15 | MetaCyc_FBGN0010609_MONOMER or MetaCyc_FBGN0027348_MONOMER or MetaCyc_FBGN0027601_MONOMER or MetaCyc_FBGN0028519_MONOMER or MetaCyc_FBGN0029945_MONOMER or MetaCyc_FBGN0031703_MONOMER or MetaCyc_FBGN0036821_MONOMER or MetaCyc_FBGN0039156_MONOMER | -
fatty acylamide amidohydrolase | H2O + anandamide ⇌ arachidonate + ethanolamine | intracellular | 3.5.1.99 | MetaCyc_FBGN0033717_MONOMER or MetaCyc_FBGN0039341_MONOMER or MetaCyc_FBGN0037548_MONOMER or MetaCyc_FBGN0037547_MONOMER or MetaCyc_FBGN0037906_MONOMER | -
MNXR20561_i | H(+) + a (5')ppPur-mRNA + GTP ⇌ diphosphate(3-) + a G(5')ppPur-mRNA | intracellular | 2.7.7.50 | MetaCyc_FBGN0030556_MONOMER | -
MNXR63846_i | H2O + hexadecaprenyl diphosphate ⇌ H(+) + diphosphate(3-) + di-trans, poly-cis-polyprenol (C80) | intracellular | - | - | -
MNXR61937_i | diphosphate(3-) + AMP + deoxyribonucleotide ⇌ deoxyribonucleotide + ATP + (deoxynucleotides)(m) | intracellular | 6.5.1.1 | MetaCyc_FBGN0013774_MONOMER or MetaCyc_FBGN0014434_MONOMER or MetaCyc_FBGN0013775_MONOMER or MetaCyc_FBGN0030506_MONOMER or MetaCyc_FBGN0038035_MONOMER or MetaCyc_FBGN0034922_MONOMER | -
TRNA-ADENYLYLTRANSFERASE-RXN | a tRNA: + ATP ⇌ a tRNA containing a 3' CCA end + diphosphate(3-) + a tRNA: | intracellular | - | MetaCyc_FBGN0037470_MONOMER | -
RXN-4543 | a tRNA: + Dimethylallyl diphosphate ⇌ diphosphate(3-) + prenyl-tRNA: | intracellular | - | MetaCyc_FBGN0043799_MONOMER | -
MNXR61603_i | Farnesyl diphosphate + peptidyl-cysteine ⇌ diphosphate(3-) + a farnesylated protein | intracellular | 2.5.1.58 | MetaCyc_FBGN0014433_MONOMER or MetaCyc_FBGN0011595_MONOMER or MetaCyc_FBGN0031633_MONOMER | -
MNXR63700_i | H(+) + Farnesyl diphosphate + 8 Isopentenyl diphosphate ⇌ 8 diphosphate(3-) + all-trans-undecaprenyl diphosphate(3-) | intracellular | 2.5.1.- | - | -
MNXR63845_i | H(+) + Farnesyl diphosphate + 13 Isopentenyl diphosphate ⇌ 13 diphosphate(3-) + hexadecaprenyl diphosphate | intracellular | 2.5.1.87 | - | -
2.5.1.21-RXN | 2 Farnesyl diphosphate ⇌ presqualene diphosphate + diphosphate(3-) | intracellular | - | - | -
MNXR20777_i | diphosphate(3-) + Cyclic-Phosphate-Terminated-RNAs + AMP ⇌ 3-Prime-Phosphate-Terminated-RNAs + ATP | intracellular | 6.5.1.4 | MetaCyc_FBGN0020909_MONOMER or MetaCyc_FBGN0025630_MONOMER | -
(2Z,6Z)-farnesyl diphosphate lyase (cyclizing;(-)-endo-alpha-bergamotene-forming) | H(+) + diphosphate(3-) + (-)-endo-alpha-bergamotene ⇌ (2Z,6Z)-farnesyl diphosphate | intracellular | 4.2.3.54 | - | -
(2Z,6Z)-farnesyl diphosphate lyase (cyclizing;(+)-endo-beta-bergamotene-forming) | H(+) + diphosphate(3-) + (+)-endo-beta-bergamotene ⇌ (2Z,6Z)-farnesyl diphosphate | intracellular | 4.2.3.53 | - | -
MNXR62071_i | ATP + messenger RNA ⇌ diphosphate(3-) + messenger RNA | intracellular | 2.7.7.19 | MetaCyc_FBGN0030353_MONOMER or MetaCyc_FBGN0037368_MONOMER or MetaCyc_FBGN0037369_MONOMER or MetaCyc_FBGN0038934_MONOMER or MetaCyc_FBGN0015949_MONOMER | -
MNXR63394_i | diphosphate(3-) + diprenylphlorisobutyrophenone ⇌ 4-prenylphlorisobutyrophenone + Dimethylallyl diphosphate | intracellular | 2.5.1.- | MetaCyc_FBGN0028375_MONOMER | -
MNXR63393_i | H(+) + 4-prenylphlorisobutyrophenone + diphosphate(3-) ⇌ phlorisobutyrophenone + Dimethylallyl diphosphate | intracellular | 2.5.1.- | MetaCyc_FBGN0028375_MONOMER | -
MNXR63390_i | 3 H(+) + isobutyryl-CoA + 3 malonyl-CoA ⇌ 4 CoA + phlorisobutyrophenone + 3 CO(2) | intracellular | 2.3.1.156 | - | -
MNXR63927_i | CO(2) + hydrogen peroxide + Allantoin ⇌ urate + 2 H2O + dioxygen | intracellular | - | - | -
MNXR63612_i | H2O + 6,8-dihydroxypurine ⇌ 4 H(+) + urate | intracellular | - | MetaCyc_FBGN0003308_MONOMER or MetaCyc_FBGN0038349_MONOMER | -
MNXR22668_i | H2O + 2-hydroxy-2-methylpropanenitrile + NADP(+) ⇌ H(+) + dioxygen + NADPH + 2-methylpropionitrile | intracellular | 1.14.13.- | - | -
MNXR24600_i | H2O + NADP(+) + 2-methoxy-6-all-trans-polyprenyl-1,4-benzoquinol ⇌ H(+) + dioxygen + 2-hexaprenyl-6-methoxyphenol + NADPH | intracellular | 1.14.13.- | - | -
MNXR1929_i | 2 H2O + NADP(+) + acetaldehyde ⇌ H(+) + ethanol + dioxygen + NADPH | intracellular | - | - | -
MNXR23435_i | ethanol + phosphate ⇌ ethyl phosphate(2-) + H2O | intracellular | 3.1.3.1 | MetaCyc_FBGN0014458_MONOMER or MetaCyc_FBGN0004474_MONOMER or MetaCyc_FBGN0000106_MONOMER or MetaCyc_FBGN0014410_MONOMER or MetaCyc_FBGN0030661_MONOMER or MetaCyc_FBGN0016123_MONOMER or MetaCyc_FBGN0037786_MONOMER or MetaCyc_FBGN0038845_MONOMER or MetaCyc_FBGN0043791_MONOMER or MetaCyc_FBGN0035619_MONOMER or MetaCyc_FBGN0035620_MONOMER or MetaCyc_FBGN0037083_MONOMER or MetaCyc_FBGN0033423_MONOMER or MetaCyc_FBGN0034710_MONOMER or MetaCyc_FBGN0034711_MONOMER or MetaCyc_FBGN0034712_MONOMER or MetaCyc_FBGN0032779_MONOMER | -
MNXR23434_i | H2O + diethylphosphate ⇌ H(+) + ethyl phosphate(2-) + ethanol | intracellular | 3.1.3.- | - | -
MNXR1047_i | 2 H2O + acetaldehyde ⇌ hydrogen peroxide + ethanol | intracellular | 1.11.1.6 | MetaCyc_FBGN0038465_MONOMER or MetaCyc_FBGN0000261_MONOMER or MetaCyc_FBGN0032061_MONOMER | -
MNXR63445_i | H(+) + hydrogen peroxide + geranate ⇌ geranial + H2O + dioxygen | intracellular | 1.2.3.1 | MetaCyc_FBGN0000065_MONOMER | -
MNXR63721_i | H2O + 3-decaprenyl-4,5-dihydroxybenzoate + NADP(+) ⇌ H(+) + 3-decaprenyl-4-hydroxybenzoate + dioxygen + NADPH | intracellular | 1.14.13.- | - | -
MNXR56197_i | H(+) + diphosphate(3-) + 3-decaprenyl-4-hydroxybenzoate ⇌ 4-hydroxybenzoate + all-trans-decaprenyl diphosphate | intracellular | 2.5.1.39 | - | -
MNXR64003_i | H(+) + gibberellin A4 + dioxygen + NADPH ⇌ gibberellin A1(1-) + H2O + NADP(+) | intracellular | 1.14.11.- | - | -
MNXR63449_i | H(+) + ATP + NADPH + 2,4-substituted-furan phosphate ⇌ NADP(+) + ADP + phosphate + 2-furaldehyde phosphate | intracellular | - | - | -
MNXR63647_i | H(+) + GDP-4-dehydro-3,6-dideoxymannose + NADPH ⇌ GDP-L-colitose + NADP(+) | intracellular | - | - | -
MNXR33250_i | H(+) + D-mannopyranose 6-phosphate(2-) + NADPH ⇌ NADP(+) + D-mannitol 1-phosphate | intracellular | 1.1.1.224 | - | -
MNXR10061_i | H(+) + NADPH + 4,4-dimethyl-5-α-cholesta-8,14-dien-3-β-ol ⇌ NADP(+) + 4,4-dimethyl-5α-cholesta-8-en-3-β-ol | intracellular | 1.3.1.70 | - | -
MNXR22500_i | H2O + NADP(+) + 18-oxo-oleate ⇌ 2 H(+) + octadecenedioate + NADPH | intracellular | 1.2.1.- | - | -
MNXR37827_i | 3 H(+) + NADP(+) + 131-oxo-magnesium-protoporphyrin IX 13-monomethyl ester ⇌ NADPH + 131-hydroxy-magnesium-protoporphyrin IX 13-monomethyl ester | intracellular | 1.14.13.- | - | -
MNXR52397_i | H2O + NADPH + magnesium-protoporphyrin IX 13-monomethyl ester ⇌ 3 H(+) + NADP(+) + 131-hydroxy-magnesium-protoporphyrin IX 13-monomethyl ester | intracellular | 1.14.13.- | - | -
MNXR63354_i | 4 H(+) + CO(2) + gibberellin A4 + NADP(+) ⇌ GA14 + dioxygen + NADPH | intracellular | 1.14.-.- | MetaCyc_FBGN0053099_MONOMER | -
MNXR49823_i | H2O + dioxygen + diamine ⇌ NH4(+) + hydrogen peroxide + monoamine | intracellular | 1.4.3.22 | - | -
MNXR37222_i | 4 H(+) + H2O + 4 porphobilinogen(1-) ⇌ 4 H(+) + 4 NH4(+) + hydroxymethylbilane | intracellular | 2.5.1.61 | MetaCyc_FBGN0010786_MONOMER | -
MNXR32575_i | H2O + uroporphyrinogen III(8-) ⇌ hydroxymethylbilane | intracellular | 4.2.1.75 | MetaCyc_FBGN0030066_MONOMER or MetaCyc_FBGN0038361_MONOMER | -
MNXR23518_i | H(+) + NH4(+) + ethylsulfenate + pyruvate ⇌ H(+) + ethiin + H2O | intracellular | 4.4.1.4 | - | -
Guanosine aminohydrolase | H(+) + H2O + guanosine ⇌ NH4(+) + xanthosine | intracellular | 3.5.4.15 | - | -
MNXR23555_i | H(+) + H2O + dioxygen + L-phenylalanine ⇌ CO(2) + NH4(+) + hydrogen peroxide + phenylacetaldehyde | intracellular | - | - | -
MNXR19259_i | 2 H(+) + 3-(4-hydroxyphenyl)pyruvate + dioxygen ⇌ CO(2) + H2O + 4-hydroxyphenylacetate | intracellular | 1.2.3.13 | - | -
pyruvate carboxy-lyase (acetaldehyde-forming) | H(+) + pyruvate ⇌ CO(2) + acetaldehyde | intracellular | 4.1.1.1, 4.1.1.7, 4.1.1.72, 4.1.1.74, 4.1.1.82 | - | -
MNXR63891_i | 2-amino-3-hydroxybutanoic acid ⇌ glycine + acetaldehyde | intracellular | 4.1.2.5 | MetaCyc_FBGN0039094_MONOMER | -
acetyl-phosphate ammonia:thioredoxin disulfide oxidoreductase(glycine-forming) | H(+) + thioredoxin + glycine + phosphate ⇌ thioredoxin disulfide + NH4(+) + H2O + acetyl phosphate(2-) | intracellular | 1.21.4.2 | - | -
RXN-10716 | tryptaminium + H2O + dioxygen ⇌ indole-3-acetaldehyde + NH4(+) + hydrogen peroxide + H(+) | intracellular | - | - | -
MNXR655_i | H2O + NADP(+) + indole-3-acetaldehyde ⇌ 2 H(+) + indole-3-acetate + NADPH | intracellular | 1.2.1.5 | MetaCyc_FBGN0010548_MONOMER | -
MNXR37249_i | H2O + 4-aminoimidazole ⇌ 2 H(+) + NH4(+) + 4-imidazolone | intracellular | 3.5.4.8 | - | -
MNXR37275_i | H(+) + H2O + 4-imidazolone ⇌ N-formimidoylglycine zwitterion | intracellular | 3.5.2.- | - | -
AMINE-OXIDASE-FLAVIN-CONTAINING-RXN | dioxygen + H2O + an alkylamine ⇌ NH4(+) + hydrogen peroxide + aldehyde | intracellular | - | MetaCyc_FBGN0028417_MONOMER | -
MNXR38035_i | 3 H(+) + N-acyl-4-hydroxysphinganine ⇌ aldehyde + 4-hydroxysphinganine | intracellular | - | - | -
MNXR55918_i | H(+) + phytosphingosine 1-phosphate + ADP ⇌ ATP + 4-hydroxysphinganine | intracellular | 2.7.1.91 | - | -
MNXR55905_i | H2O + phytosphingosine 1-phosphate ⇌ phosphate + 4-hydroxysphinganine | intracellular | - | - | -
MNXR61515_i | an alkylamine + a [protein]-L-glutamine ⇌ NH4(+) + a protein-N5-alkylglutamine | intracellular | 2.3.2.13 | MetaCyc_FBGN0030796_MONOMER or MetaCyc_FBGN0031975_MONOMER | -
MNXR61966_i | H(+) + NH4(+) + a 5-oxoprolyl-peptide ⇌ an L-glutaminyl-peptide | intracellular | 2.3.2.5 | MetaCyc_FBGN0036999_MONOMER or MetaCyc_FBGN0052412_MONOMER | -
MNXR5040_i | thioredoxin + hydrogen peroxide ⇌ thioredoxin disulfide + 2 H2O | intracellular | 1.11.1.16 | MetaCyc_FBGN0038519_MONOMER or MetaCyc_FBGN0040308_MONOMER or MetaCyc_FBGN0040309_MONOMER or MetaCyc_FBGN0036490_MONOMER | -
MNXR64198_i | thioredoxin ⇌ thioredoxin disulfide + 2 e(-) | intracellular | - | - | -
PARATHION-NITRO-REDUCT-RXN | parathion + 6 e(-) + 6 H(+) ⇌ amino-parathion: C10H16NO3PS + 2 H2O | intracellular | - | - | -
AMINOPARATHION-PHOSPHATASE-RXN | amino-parathion: C10H16NO3PS + H2O ⇌ diethylthiophosphate + 4-aminophenol | intracellular | - | MetaCyc_FBGN0037683_MONOMER | -
AMINOPHENOL-NITRITE-REDUCTASE-RXN | 4-aminophenol + 3 H2O ⇌ nitrite + hydroquinone + 7 H(+) + 6 e(-) | intracellular | - | - | -
RXN-8669 | L-methionine zwitterion + thioredoxin disulfide + H2O ⇌ L-methionine sulfoxide: C5H11NO3S + a thioredoxin: | intracellular | - | MetaCyc_FBGN0037847_MONOMER or MetaCyc_FBGN0000565_MONOMER | -
2'-Deoxyribonucleoside diphosphate:oxidized-thioredoxin 2'-oxidoreductase | thioredoxin + ribonucleoside diphosphate ⇌ thioredoxin disulfide + H2O + 2'-deoxyribonucleoside diphosphate | intracellular | 1.17.4.1 | MetaCyc_FBGN0011704_MONOMER or MetaCyc_FBGN0011703_MONOMER | -
MNXR63596_i | thioredoxin + a protein-L-methionine-(S)-S-oxide ⇌ thioredoxin disulfide + H2O + L-methionine zwitterion | intracellular | 1.8.4.11 | MetaCyc_FBGN0037847_MONOMER or MetaCyc_FBGN0000565_MONOMER | -
MNXR2930_i | H(+) + 2 L-methionine zwitterion ⇌ S-methyl-L-methionine zwitterion + homocysteine zwitterion | intracellular | 2.1.1.10 | MetaCyc_FBGN0032726_MONOMER or MetaCyc_FBGN0032727_MONOMER | -
S-Adenosyl-L-methionine:L-methionine S-methyltransferase | S-methyl-L-methionine zwitterion + S-adenosyl-L-homocysteine ⇌ S-adenosyl-L-methionine + L-methionine zwitterion | intracellular | 2.1.1.12 | - | -
2.1.1.73-RXN | DNA-Cytosines + S-adenosyl-L-methionine ⇌ S-adenosyl-L-homocysteine + a DNA 5-methylcytosine: | intracellular | - | MetaCyc_FBGN0026079_MONOMER or MetaCyc_FBGN0028707_MONOMER | -
MNXR22520_i | H(+) + plastoquinol-9 + S-adenosyl-L-homocysteine ⇌ S-adenosyl-L-methionine + 2-methyl-6-solanyl-1,4-benzoquinol | intracellular | 2.1.1.- | - | -
RRNA-GUANINE-N2--METHYLTRANSFERASE-RXN | S-adenosyl-L-methionine + rRNA: ⇌ S-adenosyl-L-homocysteine + rRNA containing N2-methylguanine: | intracellular | - | MetaCyc_FBGN0030720_MONOMER | -
RRNA-ADENINE-N6--METHYLTRANSFERASE-RXN | an rRNA: + S-adenosyl-L-methionine + rRNA: ⇌ S-adenosyl-L-homocysteine + rRNA containing N6-methyladenine: | intracellular | - | MetaCyc_FBGN0033457_MONOMER or MetaCyc_FBGN0039627_MONOMER or MetaCyc_FBGN0030720_MONOMER | -
MNXR1555_i | H(+) + S-adenosyl-L-homocysteine + 3-decaprenyl-4-hydroxy-5-methoxybenzoate ⇌ S-adenosyl-L-methionine + 3-decaprenyl-4,5-dihydroxybenzoate | intracellular | 2.1.1.114 | MetaCyc_FBGN0032922_MONOMER | -
S-adenosyl-L-methionine:S-adenosyl-L-methionine 3-amino-3-carboxypropyltransferase | 3 H(+) + 3 5'-S-methyl-5'-thioadenosine + (S,S,S)-nicotianamine trizwitterion ⇌ 3 S-adenosyl-L-methionine | intracellular | 2.5.1.43 | - | -
2.8.1.8-RXN | elemental sulfur + a protein 6-N-(octanoyl)lysine: + 2 S0: H2S + 2 S-adenosyl-L-methionine ⇌ a protein 6-N-(lipoyl)lysine: + 2 L-methionine zwitterion + 2 5'-deoxyadenosine | intracellular | - | MetaCyc_FBGN0029158_MONOMER | -
MNXR11170_i | 4-methylthio-2-oxobutanoate + L-phenylalanine ⇌ keto-phenylpyruvate + L-methionine zwitterion | intracellular | 2.6.1.28, 2.6.1.57 | - | -
2.1.1.61-RXN | a tRNA: + S-adenosyl-L-methionine ⇌ S-adenosyl-L-homocysteine + tRNA containing 5-methylaminomethyl-2-thiouridylate | intracellular | - | MetaCyc_FBGN0040337_MONOMER or MetaCyc_FBGN0000239_MONOMER | -
MNXR23723_i | H(+) + S-adenosyl-L-homocysteine + 2-decaprenyl-6-methoxy-3-methylhydroquinone ⇌ S-adenosyl-L-methionine + 2-decaprenyl-6-methoxyhydroquinone | intracellular | 2.1.1.201 | - | -
MNXR35271_i | H(+) + S-adenosyl-L-homocysteine + ubiquinol-9 ⇌ S-adenosyl-L-methionine + 3-demethylubiquinol-9 | intracellular | 2.1.1.64 | - | -
MNXR13760_i | H(+) + S-adenosyl-L-homocysteine + ubiquinol-6 ⇌ S-adenosyl-L-methionine + 3-demethylubiquinol-6 | intracellular | 2.1.1.64 | - | -
TRNA-GUANINE-N2--METHYLTRANSFERASE-RXN | a tRNA: + S-adenosyl-L-methionine ⇌ S-adenosyl-L-homocysteine + tRNA containing N2-methylguanine: | intracellular | - | MetaCyc_FBGN0032430_MONOMER | -
MNXR63395_i | H(+) + S-adenosyl-L-homocysteine + Xanthohumol ⇌ S-adenosyl-L-methionine + Desmethylxanthohumol | intracellular | 2.1.1.- | - | -
MNXR64211_i | S-adenosyl-L-homocysteine + tRNA containing N6-methyladenine ⇌ S-adenosyl-L-methionine + polynucleotide | intracellular | 2.1.1.55 | MetaCyc_FBGN0039627_MONOMER or MetaCyc_FBGN0033457_MONOMER | -
MNXR62039_i | H(+) + S-adenosyl-L-homocysteine + a 5'-(N7-methylguanosine 5'-triphospho)-mRNA ⇌ S-adenosyl-L-methionine + 5'-guanylated mRNA | intracellular | 2.1.1.56 | MetaCyc_FBGN0001974_MONOMER | -
S-adenosyl-L-methionine:arsenite As-methyltransferase | 2 H(+) + S-adenosyl-L-homocysteine + methylarsonate(1-) ⇌ H(+) + S-adenosyl-L-methionine + arsenite(1-) | intracellular | 2.1.1.137 | - | -
MNXR24605_i | H(+) + S-adenosyl-L-homocysteine + 6-methoxy-3-methyl-2-all-trans-polyprenyl-1,4-benzoquinol ⇌ S-adenosyl-L-methionine + 2-methoxy-6-all-trans-polyprenyl-1,4-benzoquinol | intracellular | 2.1.1.201 | - | -
MNXR61488_i | S-adenosyl-L-methionine + rRNA ⇌ 2'-O-methyladenosine-containing rRNA + S-adenosyl-L-homocysteine | intracellular | 2.1.1.66 | MetaCyc_FBGN0037778_MONOMER | -
S-adenosyl-L-methionine:methylarsonite As-methyltransferase | 2 H(+) + S-adenosyl-L-homocysteine + dimethylarsinate ⇌ S-adenosyl-L-methionine + methylarsonous acid | intracellular | 2.1.1.137 | - | -
gluthathione:methylarsonate oxidoreductase | H(+) + methylarsonate(1-) + 2 glutathione ⇌ glutathione disulfide(2-) + H2O + methylarsonous acid | intracellular | 1.20.4.2 | - | -
MNXR22746_i | H(+) + N,N-dimethyl-β-alanine + S-adenosyl-L-homocysteine ⇌ N-methyl-β-alanine + S-adenosyl-L-methionine | intracellular | 2.1.1.- | MetaCyc_FBGN0031522_MONOMER | -
MNXR1632_i | H(+) + S-adenosyl-L-homocysteine + ubiquinol-8 ⇌ S-adenosyl-L-methionine + 3-demethylubiquinol-8 | intracellular | 2.1.1.64 | MetaCyc_FBGN0030460_MONOMER | -
MNXR19361_i | H(+) + S-adenosyl-L-homocysteine + a protein L-β-isoaspartate α-methyl ester ⇌ S-adenosyl-L-methionine + a [protein]-L-β-isoaspartate | intracellular | 2.1.1.77 | MetaCyc_FBGN0086768_MONOMER | -
MNXR22747_i | H(+) + beta-alanine betaine + S-adenosyl-L-homocysteine ⇌ N,N-dimethyl-β-alanine + S-adenosyl-L-methionine | intracellular | 2.1.1.- | MetaCyc_FBGN0031522_MONOMER | -
MNXR63738_i | S-adenosyl-L-homocysteine + 7-deoxyloganin ⇌ S-adenosyl-L-methionine + 7-deoxyloganate | intracellular | 2.1.1.- | - | -
MNXR63737_i | H(+) + UDP + 7-deoxyloganate ⇌ 7-deoxyloganetate + UDP-D-glucose(2-) | intracellular | 2.4.1.- | - | -
MNXR23779_i | (6E)-8-oxogeranial ⇌ 7-deoxyloganetate | intracellular | - | - | -
MNXR63259_i | H(+) + UDP + dihydrozeatin-9-N-glucoside-O-glucoside ⇌ dihydrozeatin-9-N-glucoside + UDP-D-glucose(2-) | intracellular | 2.4.1.- | MetaCyc_FBGN0011591_MONOMER or MetaCyc_FBGN0026315_MONOMER or MetaCyc_FBGN0027074_MONOMER | -
MNXR61476_i | UDP + a 1,3-β-D-glucan ⇌ UDP-D-glucose(2-) + a 1,3-β-D-glucan | intracellular | 2.4.1.34 | MetaCyc_FBGN0037534_MONOMER | -
2.4.1.11-RXN | UDP-D-glucose(2-) + alpha-D-glucose ⇌ alpha-D-glucose + UDP | intracellular | - | MetaCyc_FBGN0022803_MONOMER or MetaCyc_FBGN0038293_MONOMER | -
MNXR61734_i | H2O + alpha-D-glucose ⇌ alpha-maltohexaose + alpha-D-glucose | intracellular | 3.2.1.1, 3.2.1.98 | MetaCyc_FBGN0000078_MONOMER or MetaCyc_FBGN0000079_MONOMER or MetaCyc_FBGN0020506_MONOMER | -
MNXR39720_i | H2O + alpha-maltotriose ⇌ beta-maltose + alpha-D-glucose | intracellular | 3.2.1.20 | MetaCyc_FBGN0022717_MONOMER or MetaCyc_FBGN0022719_MONOMER or MetaCyc_FBGN0022718_MONOMER or MetaCyc_FBGN0022707_MONOMER or MetaCyc_FBGN0027588_MONOMER or MetaCyc_FBGN0053080_MONOMER or MetaCyc_FBGN0038619_MONOMER or MetaCyc_FBGN0039330_MONOMER or MetaCyc_FBGN0002569_MONOMER or MetaCyc_FBGN0002570_MONOMER or MetaCyc_FBGN0002571_MONOMER or MetaCyc_FBGN0033294_MONOMER or MetaCyc_FBGN0033296_MONOMER or MetaCyc_FBGN0033297_MONOMER or MetaCyc_FBGN0032381_MONOMER or MetaCyc_FBGN0032382_MONOMER or MetaCyc_FBGN0032643_MONOMER | -
MNXR39730_i | beta-D-glucose + alpha-maltotetraose ⇌ alpha-maltotriose + beta-maltose | intracellular | 2.4.1.25 | MetaCyc_FBGN0034618_MONOMER | -
MNXR39737_i | alpha-maltotriose + alpha-D-glucose 1-phosphate(2-) ⇌ alpha-maltotetraose + phosphate | intracellular | 2.4.1.1 | MetaCyc_FBGN0004507_MONOMER | -
MNXR37145_i | alpha-maltotetraose + alpha-D-glucose 1-phosphate(2-) ⇌ glycogen + phosphate | intracellular | 2.4.1.1 | MetaCyc_FBGN0004507_MONOMER | -
MNXR63227_i | H2O + glycogen ⇌ linear maltodextrin | intracellular | 3.2.1.68 | - | -
MNXR61970_i | alpha-D-glucose ⇌ glycogen | intracellular | 2.4.1.18 | MetaCyc_FBGN0053138_MONOMER | -
MNXR61973_i | limit dextrin + alpha-D-glucose 1-phosphate(2-) ⇌ glycogen + phosphate | intracellular | 2.4.1.1 | MetaCyc_FBGN0004507_MONOMER | -
MNXR14493_i | H2O + alpha-maltose ⇌ 2 alpha-D-glucose | intracellular | 3.2.1.107, 3.2.1.20, 3.2.1.22, 3.2.1.48, 3.2.1.84 | MetaCyc_FBGN0022717_MONOMER or MetaCyc_FBGN0022719_MONOMER or MetaCyc_FBGN0022718_MONOMER or MetaCyc_FBGN0022707_MONOMER or MetaCyc_FBGN0027588_MONOMER or MetaCyc_FBGN0053080_MONOMER or MetaCyc_FBGN0038619_MONOMER or MetaCyc_FBGN0039330_MONOMER or MetaCyc_FBGN0002569_MONOMER or MetaCyc_FBGN0002570_MONOMER or MetaCyc_FBGN0002571_MONOMER or MetaCyc_FBGN0033294_MONOMER or MetaCyc_FBGN0033296_MONOMER or MetaCyc_FBGN0033297_MONOMER or MetaCyc_FBGN0032381_MONOMER or MetaCyc_FBGN0032382_MONOMER or MetaCyc_FBGN0032643_MONOMER | -
MNXR61869_i | H2O + alpha-D-glucose ⇌ alpha-maltopentaose + alpha-D-glucose | intracellular | 3.2.1.1 | MetaCyc_FBGN0000078_MONOMER or MetaCyc_FBGN0000079_MONOMER or MetaCyc_FBGN0020506_MONOMER | -
MNXR61972_i | ADP + alpha-D-glucose ⇌ ADP-D-glucose + alpha-D-glucose | intracellular | 2.4.1.21 | - | -
MNXR63193_i | H2O + alpha-D-glucose ⇌ alpha-maltose + alpha-D-glucose | intracellular | 3.2.1.2 | - | -
MNXR62020_i | H2O + alpha-D-glucose ⇌ alpha-D-glucose + alpha-D-glucose | intracellular | 3.2.1.20 | MetaCyc_FBGN0022717_MONOMER or MetaCyc_FBGN0022719_MONOMER or MetaCyc_FBGN0022718_MONOMER or MetaCyc_FBGN0022707_MONOMER or MetaCyc_FBGN0027588_MONOMER or MetaCyc_FBGN0053080_MONOMER or MetaCyc_FBGN0038619_MONOMER or MetaCyc_FBGN0039330_MONOMER or MetaCyc_FBGN0002569_MONOMER or MetaCyc_FBGN0002570_MONOMER or MetaCyc_FBGN0002571_MONOMER or MetaCyc_FBGN0033294_MONOMER or MetaCyc_FBGN0033296_MONOMER or MetaCyc_FBGN0033297_MONOMER or MetaCyc_FBGN0032381_MONOMER or MetaCyc_FBGN0032382_MONOMER or MetaCyc_FBGN0032643_MONOMER | -
MNXR63885_i | phosphate + alpha-D-glucose ⇌ alpha-D-glucose 1-phosphate(2-) + alpha-D-glucose | intracellular | 2.4.1.1 | MetaCyc_FBGN0004507_MONOMER | -
D-Glucose-1-phosphate phosphohydrolase | H2O + alpha-D-glucose 1-phosphate(2-) ⇌ D-glucopyranose + phosphate | intracellular | 3.1.3.10 | - | -
MNXR61962_i | D-glucopyranose ⇌ keto-D-fructose | intracellular | 5.3.1.5 | MetaCyc_FBGN0027538_MONOMER | -
MNXR22870_i | H(+) + alpha,alpha-trehalose 6-phosphate(2-) + ADP ⇌ alpha-D-glucose 6-phosphate(2-) + ADP-D-glucose | intracellular | 2.4.1.- | - | -
MNXR61575_i | H(+) + alpha-D-glucose 6-phosphate(2-) + GDP-D-glucose ⇌ H(+) + GDP(2-) + alpha,alpha-trehalose 6-phosphate(2-) | intracellular | 2.4.1.36 | - | -
MNXR56943_i | H(+) + GDP-beta-L-fucose(2-) + N(4)-{N-acetyl-beta-D-glucosaminyl-(1->2)-alpha-D-mannosyl-(1->3)-[N-acetyl-beta-D-glucosaminyl-(1->2)-alpha-D-mannosyl-(1->6)]-beta-D-mannosyl-(1->4)-N-acetyl-beta-D-glucosaminyl-(1->4)-N-acetyl-beta-D-glucosaminyl}-L-asparagine ⇌ H(+) + GDP(2-) + N(4)-{N-acetyl-beta-D-glucosaminyl-(1->2)-alpha-D-mannosyl-(1->3)-[N-acetyl-beta-D-glucosaminyl-(1->2)-alpha-D-mannosyl-(1->6)]-beta-D-mannosyl-(1->4)-N-acetyl-beta-D-glucosaminyl-(1->4)-[alpha-L-fucosyl-(1->6)]-N-acetyl-beta-D-glucosaminyl}-L-asparagine | intracellular | 2.4.1.68 | MetaCyc_FBGN0030327_MONOMER | -
RXN0-1021 | GTP + H2O ⇌ GDP(2-) + phosphate | intracellular | - | MetaCyc_FBGN0085426_MONOMER or MetaCyc_FBGN0039466_MONOMER or MetaCyc_FBGN0083940_MONOMER or MetaCyc_FBGN0067052_MONOMER or MetaCyc_FBGN0052673_MONOMER or MetaCyc_FBGN0052671_MONOMER or MetaCyc_FBGN0052670_MONOMER or MetaCyc_FBGN0040370_MONOMER or MetaCyc_FBGN0039966_MONOMER or MetaCyc_FBGN0031090_MONOMER or MetaCyc_FBGN0030391_MONOMER or MetaCyc_FBGN0030200_MONOMER or MetaCyc_FBGN0030142_MONOMER or MetaCyc_FBGN0030088_MONOMER or MetaCyc_FBGN0030011_MONOMER or MetaCyc_FBGN0029959_MONOMER or MetaCyc_FBGN0029870_MONOMER or MetaCyc_FBGN0025382_MONOMER or MetaCyc_FBGN0024182_MONOMER or MetaCyc_FBGN0023510_MONOMER or MetaCyc_FBGN0020255_MONOMER or MetaCyc_FBGN0015794_MONOMER or MetaCyc_FBGN0015789_MONOMER or MetaCyc_FBGN0015286_MONOMER or MetaCyc_FBGN0011710_MONOMER or MetaCyc_FBGN0010391_MONOMER or MetaCyc_FBGN0010341_MONOMER or MetaCyc_FBGN0003392_MONOMER or MetaCyc_FBGN0001105_MONOMER or MetaCyc_FBGN0086250_MONOMER or MetaCyc_FBGN0085419_MONOMER or MetaCyc_FBGN0034931_MONOMER or MetaCyc_FBGN0034627_MONOMER or MetaCyc_FBGN0034446_MONOMER or MetaCyc_FBGN0034434_MONOMER or MetaCyc_FBGN0033756_MONOMER or MetaCyc_FBGN0033272_MONOMER or MetaCyc_FBGN0033184_MONOMER or MetaCyc_FBGN0027836_MONOMER or MetaCyc_FBGN0026361_MONOMER or MetaCyc_FBGN0025806_MONOMER or MetaCyc_FBGN0024556_MONOMER or MetaCyc_FBGN0016701_MONOMER or MetaCyc_FBGN0015372_MONOMER or MetaCyc_FBGN0014020_MONOMER or MetaCyc_FBGN0014009_MONOMER or MetaCyc_FBGN0005586_MONOMER or MetaCyc_FBGN0004921_MONOMER or MetaCyc_FBGN0004435_MONOMER or MetaCyc_FBGN0003888_MONOMER or MetaCyc_FBGN0003887_MONOMER or MetaCyc_FBGN0002567_MONOMER or MetaCyc_FBGN0001123_MONOMER or MetaCyc_FBGN0001122_MONOMER or MetaCyc_FBGN0000556_MONOMER or MetaCyc_FBGN0058068_MONOMER or MetaCyc_FBGN0039889_MONOMER or MetaCyc_FBGN0087040_MONOMER or MetaCyc_FBGN0086913_MONOMER or MetaCyc_FBGN0053158_MONOMER or MetaCyc_FBGN0052396_MONOMER or MetaCyc_FBGN0042712_MONOMER or MetaCyc_FBGN0036980_MONOMER or MetaCyc_FBGN0036497_MONOMER or MetaCyc_FBGN0035866_MONOMER or MetaCyc_FBGN0035733_MONOMER or MetaCyc_FBGN0035711_MONOMER or MetaCyc_FBGN0035255_MONOMER or MetaCyc_FBGN0035155_MONOMER or MetaCyc_FBGN0028380_MONOMER or MetaCyc_FBGN0026259_MONOMER or MetaCyc_FBGN0015796_MONOMER or MetaCyc_FBGN0014011_MONOMER or MetaCyc_FBGN0011509_MONOMER or MetaCyc_FBGN0010348_MONOMER or MetaCyc_FBGN0010333_MONOMER or MetaCyc_FBGN0010223_MONOMER or MetaCyc_FBGN0004636_MONOMER or MetaCyc_FBGN0004623_MONOMER or MetaCyc_FBGN0003206_MONOMER or MetaCyc_FBGN0001104_MONOMER or MetaCyc_FBGN0000115_MONOMER or MetaCyc_FBGN0051159_MONOMER or MetaCyc_FBGN0051118_MONOMER or MetaCyc_FBGN0041191_MONOMER or MetaCyc_FBGN0039588_MONOMER or MetaCyc_FBGN0039566_MONOMER or MetaCyc_FBGN0039532_MONOMER or MetaCyc_FBGN0039213_MONOMER or MetaCyc_FBGN0039189_MONOMER or MetaCyc_FBGN0038947_MONOMER or MetaCyc_FBGN0038916_MONOMER or MetaCyc_FBGN0038915_MONOMER or MetaCyc_FBGN0038565_MONOMER or MetaCyc_FBGN0037754_MONOMER or MetaCyc_FBGN0037647_MONOMER or MetaCyc_FBGN0037391_MONOMER or MetaCyc_FBGN0037364_MONOMER or MetaCyc_FBGN0020907_MONOMER or MetaCyc_FBGN0016700_MONOMER or MetaCyc_FBGN0016693_MONOMER or MetaCyc_FBGN0015795_MONOMER or MetaCyc_FBGN0015790_MONOMER or MetaCyc_FBGN0014380_MONOMER or MetaCyc_FBGN0014029_MONOMER or MetaCyc_FBGN0011596_MONOMER or MetaCyc_FBGN0004908_MONOMER or MetaCyc_FBGN0003890_MONOMER or MetaCyc_FBGN0003889_MONOMER or MetaCyc_FBGN0003886_MONOMER or MetaCyc_FBGN0003885_MONOMER or MetaCyc_FBGN0003884_MONOMER or MetaCyc_FBGN0003205_MONOMER or MetaCyc_FBGN0000557_MONOMER or MetaCyc_FBGN0243517_MONOMER or MetaCyc_FBGN0032782_MONOMER or MetaCyc_FBGN0031906_MONOMER or MetaCyc_FBGN0031882_MONOMER or MetaCyc_FBGN0028433_MONOMER or MetaCyc_FBGN0026479_MONOMER or MetaCyc_FBGN0020443_MONOMER or MetaCyc_FBGN0015797_MONOMER or MetaCyc_FBGN0015791_MONOMER or MetaCyc_FBGN0014010_MONOMER or MetaCyc_FBGN0010097_MONOMER or MetaCyc_FBGN0004176_MONOMER or MetaCyc_FBGN0000559_MONOMER or MetaCyc_FBGN0000384_MONOMER or MetaCyc_FBGN0015285_MONOMER or MetaCyc_FBGN0026362_MONOMER or MetaCyc_FBGN0026181_MONOMER | -